Glycolysis / Gluconeogenesis in an organism or community that the file does not name
Subsystem of MegaModel for ASV01125;seqs=10675;samples=14 from 1 members (ModelSEED/MicrobiomeNotebooks), a genome-scale metabolic model of an organism or community that the file does not name. It holds 14 reactions and 13 genes.
The model file names no subsystems; reactions are grouped by the subsystem or pathway that their identifiers have in BiGG, VMH, KEGG or MetaCyc, so a group may be only a fragment of its pathway.

1. Enolase (ENO), EC 4.2.1.11
   D-Glycerate 2-phosphate ⇌ H2O + Phosphoenolpyruvate  (cytosol)
   Genes: CKV72_RS01185
   Rhea 10167; KEGG R00658; MetaNetX MNXR97932

2. Pyruvate Kinase (PYK), EC 2.7.1.40
   ADP + H+ + Phosphoenolpyruvate → ATP + Pyruvate  (cytosol)
   Genes: CKV72_RS10615
   Rhea 18160; KEGG R00200; MetaNetX MNXR103371

3. L-Lactate Dehydrogenase (LDH_L), EC 1.1.1.27
   L-lactate + NAD+ ⇌ H+ + NADH + Pyruvate  (cytosol)
   Genes: CKV72_RS08475
   Rhea 23447; KEGG R00703; MetaNetX MNXR101040

4. beta-D-Glucose 6-phosphate ketol-isomerase (G6PI3), EC 5.3.1.9
   beta-D-glucose 6-phosphate ⇌ D-Fructose 6-phosphate  (cytosol)
   Genes: CKV72_RS10135
   MetaNetX MNXR82946

5. Phosphofructokinase (PFK), EC 2.7.1.11
   ATP + D-Fructose 6-phosphate → ADP + D-Fructose 1,6-bisphosphate + H+  (cytosol)
   Genes: CKV72_RS10620
   MetaNetX MNXR102507

6. Fructose-Bisphosphate Aldolase (FBA), EC 4.1.2.13
   D-Fructose 1,6-bisphosphate ⇌ Dihydroxyacetone phosphate + Glyceraldehyde 3-phosphate  (cytosol)
   Genes: CKV72_RS00990
   Rhea 14732; KEGG R01068; MetaNetX MNXR99459

7. Triose-Phosphate Isomerase (TPI), EC 5.3.1.1
   Dihydroxyacetone phosphate ⇌ Glyceraldehyde 3-phosphate  (cytosol)
   Genes: CKV72_RS01175
   KEGG R01015; MetaNetX MNXR104918

8. Glyceraldehyde-3-Phosphate Dehydrogenase (GAPD), EC 1.2.1.12, 1.2.1.59
   Glyceraldehyde 3-phosphate + NAD+ + phosphate ⇌ 3-Phospho-D-glyceroyl phosphate + H+ + NADH  (cytosol)
   Genes: CKV72_RS01165
   Rhea 10303; KEGG R01061; MetaNetX MNXR100040

9. Phosphoglycerate Kinase (PGK), EC 2.7.2.3
   3-Phospho-D-glycerate + ATP ⇌ 3-Phospho-D-glyceroyl phosphate + ADP  (cytosol)
   Genes: CKV72_RS01170
   Rhea 14804; KEGG R01512; MetaNetX MNXR102538

10. Fructose-Bisphosphatase (FBP), EC 3.1.3.11
   D-Fructose 1,6-bisphosphate + H2O → D-Fructose 6-phosphate + phosphate  (cytosol)
   Genes: CKV72_RS03960 or CKV72_RS02415
   MetaNetX MNXR99465

11. Glucose-6-Phosphate Isomerase (PGI), EC 5.3.1.9
   D-Glucose 6-phosphate ⇌ D-Fructose 6-phosphate  (cytosol)
   Genes: CKV72_RS10135
   MetaNetX MNXR102535

12. glycine-cleavage complex (GCCc), EC 1.8.1.4
   Dihydrolipolprotein + NAD+ → Lipoylprotein + H+ + NADH  (cytosol)
   Genes: CKV72_RS08745
   MetaNetX MNXR2572

13. pyruvate dehydrogenase (dihydrolipoamide dehydrogenase) (PDHc), EC 1.8.1.4
   dihydrolipoamide + NAD+ → lipoamide + H+ + NADH  (cytosol)
   Genes: CKV72_RS08745
   MetaNetX MNXR55548

14. Phosphoglycerate Mutase (PGM), EC 5.4.2.1, 5.4.2.11, 5.4.2.12
   D-Glycerate 2-phosphate ⇌ 3-Phospho-D-glycerate  (cytosol)
   Genes: CKV72_RS01180
   Rhea 15904; KEGG R01518; MetaNetX MNXR102547

Genes: CKV72_RS01185, CKV72_RS00990, CKV72_RS03960, CKV72_RS02415, CKV72_RS10135, CKV72_RS01165, CKV72_RS08745, CKV72_RS08475, CKV72_RS10620, CKV72_RS01170, CKV72_RS01180, CKV72_RS10615, CKV72_RS01175